Terpenoid backbone biosynthesis in Streptococcus sanguinis SK1056
Subsystem of AGORA2 Streptococcus sanguinis SK1056, a genome-scale metabolic model of Streptococcus sanguinis SK1056, version 2.01. It holds 5 reactions and 2 genes.

1. geranylgeranyltranstransferase, EC 2.5.1.81
   2-trans,6-trans,10-trans-geranylgeranyl diphosphate(3-) + Isopentenyl diphosphate => all-trans-Pentaprenyl diphosphate + Diphosphate  (cytosol)
   Genes: HMPREF9393_RS06390

2. trans-pentaprenyltranstransferase, EC 2.5.1.90
   Isopentenyl diphosphate + all-trans-Pentaprenyl diphosphate => all-trans-Hexaprenyl diphosphate + Diphosphate  (cytosol)
   Genes: HMPREF9393_RS06390

3. trans-hexaprenyltranstransferase, EC 2.5.1.30
   all-trans-Hexaprenyl diphosphate + Isopentenyl diphosphate => all-trans-Heptaprenyl diphosphate + Diphosphate  (cytosol)
   Genes: HMPREF9393_RS06390

4. all-trans-Heptaprenyltransferase, EC 2.5.1.90
   all-trans-Heptaprenyl diphosphate + Isopentenyl diphosphate => all-trans-Octaprenyl diphosphate + Diphosphate  (cytosol)
   Genes: HMPREF9393_RS06390

5. dimethylallyl-diphosphate:leachianone-G 2-dimethylallyltransferase
   Dimethylallyl diphosphate + Leachianone G <=> Diphosphate + Sophoraflavanone G  (cytosol)
   Genes: HMPREF9393_RS01870

Genes: HMPREF9393_RS06390, HMPREF9393_RS01870